Biosynthesis of secondary metabolites - Rubrobacter marinus (part 2 of 2)
KEGG pathway rmar01110
Organism: Rubrobacter marinus (Prokaryotes > Bacteria > Actinomycetota > Rubrobacter)
Projected from a reference pathway through KEGG orthologs, so not all of it need apply to this organism.

[Further reactions]
Pyruvate <=> Acetyl-CoA. Pyruvate + CoA + NAD+ <=> Acetyl-CoA + CO2 + NADH + H+ (R00209, EC 1.2.1.104). Catalysed by pyruvate dehydrogenase E1 component subunit alpha: GBA65_04740; pyruvate dehydrogenase E1 component subunit beta: GBA65_04745; pyruvate dehydrogenase E1 component: GBA65_15395; dihydrolipoyl dehydrogenase: GBA65_18640; pyruvate dehydrogenase E2 component (dihydrolipoyllysine-residue acetyltransferase): GBA65_04755, GBA65_08460, GBA65_16135, GBA65_16755.
Dopamine <=> 3,4-Dihydroxyphenylacetaldehyde. Dopamine + H2O + Oxygen <=> 3,4-Dihydroxyphenylacetaldehyde + Ammonia + Hydrogen peroxide (R04300, EC 1.4.3.21). Catalysed by primary-amine oxidase: GBA65_03550.
L-Tyrosine <=> 3-(4-Hydroxyphenyl)pyruvate. L-Tyrosine + 2-Oxoglutarate <=> 3-(4-Hydroxyphenyl)pyruvate + L-Glutamate (R00734, EC 2.6.1.9). Catalysed by histidinol-phosphate aminotransferase: GBA65_15825.
all-trans-Neurosporene <=> beta-Zeacarotene (R04801, EC 5.5.1.19). Catalysed by lycopene beta-cyclase: GBA65_04420, GBA65_07865.
Dimethylallyl diphosphate <=> tRNA containing 6-isopentenyladenosine. Dimethylallyl diphosphate + tRNA adenine <=> Diphosphate + tRNA containing 6-isopentenyladenosine (R01122, EC 2.5.1.75). Catalysed by tRNA dimethylallyltransferase: GBA65_10690.
Dimethylallyl diphosphate <=> 1-Hydroxy-2-methyl-2-butenyl 4-diphosphate. Dimethylallyl diphosphate + 2 Oxidized ferredoxin + H2O <=> 1-Hydroxy-2-methyl-2-butenyl 4-diphosphate + 2 Reduced ferredoxin + 2 H+ (R08210, EC 1.17.7.4). Catalysed by 4-hydroxy-3-methylbut-2-en-1-yl diphosphate reductase: GBA65_05105.
Chorismate <=> 3-[(1-Carboxyvinyl)oxy]benzoate. Chorismate <=> 3-[(1-Carboxyvinyl)oxy]benzoate + H2O (R10666, EC 4.2.1.151). Catalysed by chorismate dehydratase: GBA65_06810.
Menaquinone <=> Menaquinol. Menaquinone + H+ + NADH <=> Menaquinol + NAD+ (R02964, EC 1.6.5.2). Catalysed by NAD(P)H dehydrogenase (quinone): wrbA (GBA65_13220); NAD(P)H dehydrogenase (quinone): GBA65_15355.
6-Amino-6-deoxyfutalosine <=> Futalosine. 6-Amino-6-deoxyfutalosine + H2O <=> Futalosine + Ammonia (R10695, EC 3.5.4.40). Catalysed by aminodeoxyfutalosine deaminase: GBA65_06815.
Phylloquinol <=> Phylloquinone. Phylloquinone + NADH + H+ <=> Phylloquinol + NAD+ (R03816, EC 1.6.5.2). Catalysed by NAD(P)H dehydrogenase (quinone): wrbA; NAD(P)H dehydrogenase (quinone): GBA65_15355.
Diacetyl <=> (S)-Acetoin. Diacetyl + NADH + H+ <=> (S)-Acetoin + NAD+ (R09078, EC 1.1.1.304). Catalysed by meso-butanediol dehydrogenase / (S,S)-butanediol dehydrogenase / diacetyl reductase: GBA65_16740.
L-Valine <=> 3-Methyl-2-oxobutanoic acid. L-Valine + H2O + NAD+ <=> 3-Methyl-2-oxobutanoic acid + Ammonia + NADH + H+ (R01434, EC 1.4.1.9). Catalysed by leucine dehydrogenase: GBA65_18355.
L-Isoleucine <=> (S)-3-Methyl-2-oxopentanoic acid. L-Isoleucine + NAD+ + H2O <=> (S)-3-Methyl-2-oxopentanoic acid + Ammonia + NADH + H+ (R02196, EC 1.4.1.9). Catalysed by leucine dehydrogenase: GBA65_18355.
2-Oxoglutarate <=> Succinyl-CoA. 2-Oxoglutarate + CoA + NAD+ <=> Succinyl-CoA + CO2 + NADH + H+ (R08549, EC 1.2.1.105). Catalysed by 2-oxoglutarate dehydrogenase E1 component: GBA65_18400; dihydrolipoyl dehydrogenase: GBA65_18640; 2-oxoglutarate dehydrogenase E2 component (dihydrolipoamide succinyltransferase): odhB (GBA65_18395).
L-Glutamate <=> 2-Oxoglutarate. 2 L-Glutamate + NADP+ <=> L-Glutamine + 2-Oxoglutarate + NADPH + H+ (R00114, EC 1.4.1.13). Catalysed by glutamate synthase (NADPH) small chain: gltD (GBA65_19990).
L-Glutamate <=> N-Acetyl-L-glutamate. Acetyl-CoA + L-Glutamate <=> CoA + N-Acetyl-L-glutamate (R00259, EC 2.3.1.1). Catalysed by glutamate N-acetyltransferase / amino-acid N-acetyltransferase: argJ (GBA65_04245).
N-Acetyl-L-glutamate <=> N-Acetyl-L-glutamate 5-phosphate. ATP + N-Acetyl-L-glutamate <=> ADP + N-Acetyl-L-glutamate 5-phosphate (R02649, EC 2.7.2.8). Catalysed by acetylglutamate kinase: argB (GBA65_04240).
3-Phospho-D-glycerate <=> 3-Phospho-D-glyceroyl phosphate. ATP + 3-Phospho-D-glycerate <=> ADP + 3-Phospho-D-glyceroyl phosphate (R01512, EC 2.7.2.3). Catalysed by phosphoglycerate kinase: pgk (GBA65_06615).
3-Phospho-D-glycerate <=> 3-Phosphonooxypyruvate. 3-Phospho-D-glycerate + NAD+ <=> 3-Phosphonooxypyruvate + NADH + H+ (R01513, EC 1.1.1.95). Catalysed by D-3-phosphoglycerate dehydrogenase / 2-oxoglutarate reductase: GBA65_14075, GBA65_18085.
L-Homocysteine <=> L-Methionine. 5-Methyltetrahydrofolate + L-Homocysteine <=> Tetrahydrofolate + L-Methionine (R00946, EC 2.1.1.13). Catalysed by 5-methyltetrahydrofolate--homocysteine methyltransferase: metH (GBA65_14040); methionine synthase / methylenetetrahydrofolate reductase (NADH): GBA65_14035.
2-(2'-Methylthio)ethylmalic acid <=> 3-(2'-Methylthio)ethylmalic acid (R08620, EC 4.2.1.170). Catalysed by 3-isopropylmalate/(R)-2-methylmalate dehydratase large subunit: leuC.
2-Oxo-5-methylthiopentanoic acid <=> Homomethionine. 2-Oxo-5-methylthiopentanoic acid + L-Amino acid <=> Homomethionine + 2-Oxo acid (R08622, EC 2.6.1.-). Catalysed by branched-chain amino acid aminotransferase: GBA65_03135, GBA65_12710.
D-Glycerate <=> 2-Phospho-D-glycerate. D-Glycerate + ATP <=> 2-Phospho-D-glycerate + ADP (R08572, EC 2.7.1.165). Catalysed by glycerate 2-kinase: GBA65_20235; glycerate 2-kinase: GBA65_04640.
2-Phospho-D-glycerate <=> Phosphoenolpyruvate. 2-Phospho-D-glycerate <=> Phosphoenolpyruvate + H2O (R00658, EC 4.2.1.11). Catalysed by enolase 1/2/3: GBA65_13705.
2-Phospho-D-glycerate <=> 3-Phospho-D-glycerate (R01518, EC 5.4.2.11, 5.4.2.12). Catalysed by 2,3-bisphosphoglycerate-dependent phosphoglycerate mutase: GBA65_11890; 2,3-bisphosphoglycerate-independent phosphoglycerate mutase: GBA65_03790.
Ammonia <=> L-Glutamine. L-Glutamine + H2O <=> L-Glutamate + Ammonia (R00256, EC 3.5.1.2, 6.3.5.5). Catalysed by carbamoyl-phosphate synthase small subunit: carA; phosphoribosylformylglycinamidine synthase subunit PurQ / glutaminase: purQ (GBA65_09110).
L-Proline <=> (S)-1-Pyrroline-5-carboxylate. L-Proline + NAD+ <=> (S)-1-Pyrroline-5-carboxylate + NADH + H+ (R01248, EC 1.5.1.2). Catalysed by pyrroline-5-carboxylate reductase: proC (GBA65_10255).
L-Proline <=> (S)-1-Pyrroline-5-carboxylate. L-Proline + NADP+ <=> (S)-1-Pyrroline-5-carboxylate + NADPH + H+ (R01251, EC 1.5.1.2). Catalysed by pyrroline-5-carboxylate reductase: proC.
L-Proline <=> (S)-1-Pyrroline-5-carboxylate. L-Proline + Quinone <=> (S)-1-Pyrroline-5-carboxylate + Hydroquinone (R01253, EC 1.5.5.2). Catalysed by proline dehydrogenase: GBA65_03910.
ATP + Glycerol <=> ADP + sn-Glycerol 3-phosphate (R00847, EC 2.7.1.30). Catalysed by glycerol kinase: glpK (GBA65_12965).
Links Glycerol and Glycerone. Glycerol + NAD+ <=> Glycerone + NADH + H+ (R01034, EC 1.1.1.6). Catalysed by glycerol dehydrogenase: GBA65_15850.
Links D-Glyceraldehyde and D-Glycerate. D-Glyceraldehyde + NAD+ + H2O <=> D-Glycerate + NADH + H+ (R01752, EC 1.2.1.3). Catalysed by aldehyde dehydrogenase (NAD+): GBA65_08300.
CDP-diacylglycerol <=> Phosphatidylserine. CDP-diacylglycerol + L-Serine <=> CMP + Phosphatidylserine (R01800, EC 2.7.8.8). Catalysed by CDP-diacylglycerol---serine O-phosphatidyltransferase: pssA (GBA65_01300).
Phosphatidylserine <=> Phosphatidylethanolamine. Phosphatidylserine <=> Phosphatidylethanolamine + CO2 (R02055, EC 4.1.1.65). Catalysed by phosphatidylserine decarboxylase: GBA65_01305.
Phosphatidate <=> CDP-diacylglycerol. CTP + Phosphatidate <=> Diphosphate + CDP-diacylglycerol (R01799, EC 2.7.7.41). Catalysed by phosphatidate cytidylyltransferase: GBA65_10815.
CDP-diacylglycerol <=> Phosphatidylcholine. CDP-diacylglycerol + Choline <=> CMP + Phosphatidylcholine (R05794, EC 2.7.8.24). Catalysed by phosphatidylcholine synthase: GBA65_00790.
Phosphatidate <=> 1-Acyl-sn-glycerol 3-phosphate. Phosphatidate + CoA <=> 1-Acyl-sn-glycerol 3-phosphate + Acyl-CoA (R02241, EC 2.3.1.51). Catalysed by 1-acyl-sn-glycerol-3-phosphate acyltransferase: GBA65_10645, GBA65_16905.
1,2-Diacyl-sn-glycerol <=> Phosphatidate. ATP + 1,2-Diacyl-sn-glycerol <=> ADP + Phosphatidate (R02240, EC 2.7.1.107). Catalysed by diacylglycerol kinase (ATP): GBA65_10095; diacylglycerol kinase (ATP): GBA65_18660.
Phosphatidylethanolamine <=> Phosphatidyl-N-methylethanolamine. S-Adenosyl-L-methionine + Phosphatidylethanolamine <=> S-Adenosyl-L-homocysteine + Phosphatidyl-N-methylethanolamine (R02056, EC 2.1.1.17). Catalysed by phosphatidylethanolamine/phosphatidyl-N-methylethanolamine N-methyltransferase: GBA65_20500.
Phosphatidyl-N-methylethanolamine <=> Phosphatidyl-N-dimethylethanolamine. S-Adenosyl-L-methionine + Phosphatidyl-N-methylethanolamine <=> S-Adenosyl-L-homocysteine + Phosphatidyl-N-dimethylethanolamine (R03424, EC 2.1.1.71). Catalysed by phosphatidylethanolamine/phosphatidyl-N-methylethanolamine N-methyltransferase: GBA65_20500.
Phosphatidyl-N-dimethylethanolamine <=> Phosphatidylcholine. S-Adenosyl-L-methionine + Phosphatidyl-N-dimethylethanolamine <=> S-Adenosyl-L-homocysteine + Phosphatidylcholine (R01320, EC 2.1.1.71). Catalysed by phosphatidylethanolamine/phosphatidyl-N-methylethanolamine N-methyltransferase: GBA65_20500.
ADP <=> ATP. ATP + NDP <=> ADP + Nucleoside triphosphate (R00331, EC 2.7.4.6). Catalysed by nucleoside-diphosphate kinase: GBA65_09950.
N-Acetyl-L-glutamate 5-semialdehyde <=> N-Acetyl-L-glutamate 5-phosphate. N-Acetyl-L-glutamate 5-semialdehyde + Orthophosphate + NADP+ <=> N-Acetyl-L-glutamate 5-phosphate + NADPH + H+ (R03443, EC 1.2.1.38). Catalysed by N-acetyl-gamma-glutamyl-phosphate reductase: argC (GBA65_04250).
N-Methylputrescine <=> 1-Methylpyrrolinium. N-Methylputrescine + Oxygen + H+ <=> 1-Methylpyrrolinium + Hydrogen peroxide + Ammonia (R04027, EC 1.4.3.21). Catalysed by primary-amine oxidase: GBA65_03550.
sn-Glycerol 3-phosphate <=> Glycerone phosphate. sn-Glycerol 3-phosphate + NAD+ <=> Glycerone phosphate + NADH + H+ (R00842, EC 1.1.1.94). Catalysed by glycerol-3-phosphate dehydrogenase (NAD(P)+): GBA65_01580.
sn-Glycerol 3-phosphate <=> Glycerone phosphate. sn-Glycerol 3-phosphate + NADP+ <=> Glycerone phosphate + NADPH + H+ (R00844, EC 1.1.1.94). Catalysed by glycerol-3-phosphate dehydrogenase (NAD(P)+): GBA65_01580.
sn-Glycerol 3-phosphate <=> Glycerone phosphate. sn-Glycerol 3-phosphate + FAD <=> Glycerone phosphate + FADH2 (R00848, EC 1.1.5.3). Catalysed by glycerol-3-phosphate dehydrogenase: GBA65_01635, GBA65_18060.
sn-Glycerol 3-phosphate <=> 1-Acyl-sn-glycerol 3-phosphate. Acyl phosphate + sn-Glycerol 3-phosphate <=> 1-Acyl-sn-glycerol 3-phosphate + Orthophosphate (R12241, EC 2.3.1.275). Catalysed by acyl phosphate:glycerol-3-phosphate acyltransferase: plsY (GBA65_05910).
D-Ribulose 5-phosphate <=> D-Xylulose 5-phosphate (R01529, EC 5.1.3.1). Catalysed by ribulose-phosphate 3-epimerase: rpe (GBA65_01640), rpe (GBA65_11020).
2-Polyprenyl-6-methoxy-1,4-benzoquinone <=> 2-Polyprenyl-3-methyl-6-methoxy-1,4-benzoquinone. 2-Polyprenyl-6-methoxy-1,4-benzoquinone + S-Adenosyl-L-methionine <=> 2-Polyprenyl-3-methyl-6-methoxy-1,4-benzoquinone + S-Adenosyl-L-homocysteine (R08774). Catalysed by demethylmenaquinone methyltransferase / 2-methoxy-6-polyprenyl-1,4-benzoquinol methylase: GBA65_06800.
D-Fructose 6-phosphate <=> D-Fructose 1,6-bisphosphate. ATP + D-Fructose 6-phosphate <=> ADP + D-Fructose 1,6-bisphosphate (R00756, EC 2.7.1.11). Catalysed by 6-phosphofructokinase 1: GBA65_15945; ATP-dependent phosphofructokinase / diphosphate-dependent phosphofructokinase: GBA65_06120.
D-Fructose 1,6-bisphosphate <=> Glycerone phosphate + D-Glyceraldehyde 3-phosphate (R01068, EC 4.1.2.13). Catalysed by fructose-bisphosphate aldolase, class I: GBA65_18460; fructose-bisphosphate aldolase, class II: GBA65_12530; fructose-bisphosphate aldolase, class I: GBA65_18090.
D-Glyceraldehyde 3-phosphate <=> Glycerone phosphate (R01015, EC 5.3.1.1). Catalysed by triosephosphate isomerase (TIM): GBA65_06620.
D-Glyceraldehyde 3-phosphate <=> 3-Phospho-D-glyceroyl phosphate. D-Glyceraldehyde 3-phosphate + Orthophosphate + NAD+ <=> 3-Phospho-D-glyceroyl phosphate + NADH + H+ (R01061, EC 1.2.1.12). Catalysed by glyceraldehyde 3-phosphate dehydrogenase (phosphorylating): gap (GBA65_06610).
D-Glyceraldehyde 3-phosphate + D-Fructose 6-phosphate <=> D-Erythrose 4-phosphate + D-Xylulose 5-phosphate. D-Fructose 6-phosphate + D-Glyceraldehyde 3-phosphate <=> D-Erythrose 4-phosphate + D-Xylulose 5-phosphate (R01067, EC 2.2.1.1). Catalysed by transketolase: tkt (GBA65_20830).
D-Glyceraldehyde 3-phosphate + Sedoheptulose 7-phosphate <=> D-Xylulose 5-phosphate + D-Ribose 5-phosphate. Sedoheptulose 7-phosphate + D-Glyceraldehyde 3-phosphate <=> D-Ribose 5-phosphate + D-Xylulose 5-phosphate (R01641, EC 2.2.1.1). Catalysed by transketolase: tkt.
D-Ribose 5-phosphate <=> 5-Phospho-alpha-D-ribose 1-diphosphate. ATP + D-Ribose 5-phosphate <=> AMP + 5-Phospho-alpha-D-ribose 1-diphosphate (R01049, EC 2.7.6.1). Catalysed by ribose-phosphate pyrophosphokinase: prs (GBA65_13765).
D-Ribose 5-phosphate <=> D-Ribulose 5-phosphate (R01056, EC 5.3.1.6). Catalysed by ribose 5-phosphate isomerase A: rpiA (GBA65_15785); ribose 5-phosphate isomerase B: rpiB (GBA65_01585).
D-Glyceraldehyde 3-phosphate + Sedoheptulose 7-phosphate <=> D-Erythrose 4-phosphate + D-Fructose 6-phosphate. Sedoheptulose 7-phosphate + D-Glyceraldehyde 3-phosphate <=> D-Erythrose 4-phosphate + D-Fructose 6-phosphate (R08575, EC 2.2.1.2). Catalysed by transaldolase: tal (GBA65_20825).
D-Fructose 6-phosphate <=> D-Fructose 1,6-bisphosphate. D-Fructose 1,6-bisphosphate + H2O <=> D-Fructose 6-phosphate + Orthophosphate (R00762, EC 3.1.3.11). Catalysed by fructose-1,6-bisphosphatase II: GBA65_09410.
D-Fructose 6-phosphate <=> D-Fructose 1,6-bisphosphate. Diphosphate + D-Fructose 6-phosphate <=> Orthophosphate + D-Fructose 1,6-bisphosphate (R00764, EC 2.7.1.90). Catalysed by ATP-dependent phosphofructokinase / diphosphate-dependent phosphofructokinase: GBA65_06120.
L-2-Aminoadipate <=> 2-Oxoadipate. L-2-Aminoadipate + 2-Oxoglutarate <=> 2-Oxoadipate + L-Glutamate (R01939, EC 2.6.1.39). Catalysed by 2-aminoadipate transaminase: GBA65_04725, GBA65_12720.
2-Oxoadipate <=> Glutaryl-CoA. 2-Oxoadipate + CoA + NAD+ <=> Glutaryl-CoA + CO2 + NADH + H+ (R01933, EC 1.2.1.-). Catalysed by dihydrolipoyl dehydrogenase: GBA65_18640; 2-oxoglutarate dehydrogenase E2 component (dihydrolipoamide succinyltransferase): odhB.
Glutaryl-CoA <=> Crotonoyl-CoA. Glutaryl-CoA + Electron-transferring flavoprotein <=> Crotonoyl-CoA + Reduced electron-transferring flavoprotein + CO2 (R02488, EC 1.3.8.6). Catalysed by glutaryl-CoA dehydrogenase: GBA65_06260, GBA65_16645, GBA65_18880.
Indole <=> L-Tryptophan. L-Serine + Indole <=> L-Tryptophan + H2O (R00674, EC 4.2.1.20). Catalysed by tryptophan synthase beta chain: trpB; tryptophan synthase beta chain: GBA65_04000.
L-Arginine <=> Urea + L-Ornithine. L-Arginine + H2O <=> L-Ornithine + Urea (R00551, EC 3.5.3.1). Catalysed by arginase: rocF (GBA65_11700).
Agmatine <=> Putrescine. Agmatine + H2O <=> Putrescine + Urea (R01157, EC 3.5.3.11). Catalysed by agmatinase: speB (GBA65_04070).
Propanoyl-CoA <=> (S)-Methylmalonyl-CoA. ATP + Propanoyl-CoA + HCO3- <=> ADP + Orthophosphate + (S)-Methylmalonyl-CoA (R01859, EC 6.4.1.3). Catalysed by acetyl-CoA/propionyl-CoA/long-chain acyl-CoA carboxylase, biotin carboxylase, biotin carboxyl carrier protein: GBA65_18330.
Prephenate <=> 3-(4-Hydroxyphenyl)pyruvate. Prephenate + NAD+ <=> 3-(4-Hydroxyphenyl)pyruvate + CO2 + NADH + H+ (R01728, EC 1.3.1.12). Catalysed by prephenate dehydrogenase: GBA65_15830.
Isocitrate <=> 2-Oxoglutarate. Isocitrate + NAD+ <=> 2-Oxoglutarate + CO2 + NADH + H+ (R00709, EC 1.1.1.41). Catalysed by isocitrate dehydrogenase (NAD+): GBA65_06205.
(S)-Malate <=> Fumarate. (S)-Malate <=> Fumarate + H2O (R01082, EC 4.2.1.2). Catalysed by fumarate hydratase subunit beta: GBA65_08285; fumarate hydratase, class II: GBA65_04375.
alpha-D-Glucose 6-phosphate <=> beta-D-Glucose 6-phosphate (R02739, EC 5.3.1.9). Catalysed by glucose-6-phosphate isomerase: GBA65_18870.
beta-D-Glucose 6-phosphate <=> D-Glucono-1,5-lactone 6-phosphate. beta-D-Glucose 6-phosphate + NADP+ <=> D-Glucono-1,5-lactone 6-phosphate + NADPH + H+ (R02736, EC 1.1.1.363, 1.1.1.49). Catalysed by glucose-6-phosphate 1-dehydrogenase: GBA65_01685, zwf (GBA65_20815).
D-Glucono-1,5-lactone 6-phosphate <=> 6-Phospho-D-gluconate. D-Glucono-1,5-lactone 6-phosphate + H2O <=> 6-Phospho-D-gluconate (R02035, EC 3.1.1.31). Catalysed by 6-phosphogluconolactonase: pgl (GBA65_20805).
6-Phospho-D-gluconate <=> D-Ribulose 5-phosphate. 6-Phospho-D-gluconate + NADP+ <=> D-Ribulose 5-phosphate + CO2 + NADPH + H+ (R01528, EC 1.1.1.44). Catalysed by 6-phosphogluconate dehydrogenase: gnd (GBA65_20820).
6-Phospho-D-gluconate <=> D-Ribulose 5-phosphate. 6-Phospho-D-gluconate + NAD+ <=> D-Ribulose 5-phosphate + CO2 + NADH + H+ (R10221, EC 1.1.1.343). Catalysed by 6-phosphogluconate dehydrogenase: gnd.
beta-D-Glucose 6-phosphate <=> D-Glucono-1,5-lactone 6-phosphate. beta-D-Glucose 6-phosphate + NAD+ <=> D-Glucono-1,5-lactone 6-phosphate + NADH + H+ (R10907, EC 1.1.1.363). Catalysed by glucose-6-phosphate 1-dehydrogenase: GBA65_01685, zwf.
alpha-D-Glucose 6-phosphate <=> beta-D-Fructose 6-phosphate (R02740, EC 5.3.1.9). Catalysed by glucose-6-phosphate isomerase: GBA65_18870.
alpha-D-Glucose 6-phosphate <=> D-Fructose 6-phosphate (R13199, EC 5.3.1.9). Catalysed by glucose-6-phosphate isomerase: GBA65_18870.
D-Glucose 6-phosphate <=> D-Glucose. ATP + D-Glucose <=> ADP + D-Glucose 6-phosphate (R00299, EC 2.7.1.2). Catalysed by glucokinase: GBA65_01670, GBA65_13820.
D-Gluconic acid <=> 6-Phospho-D-gluconate. ATP + D-Gluconic acid <=> ADP + 6-Phospho-D-gluconate (R01737, EC 2.7.1.12). Catalysed by gluconokinase: GBA65_09265.
D-Glucose 6-phosphate <=> D-Fructose 6-phosphate (R00771, EC 5.3.1.9). Catalysed by glucose-6-phosphate isomerase: GBA65_18870.
D-Glucose 6-phosphate <=> 1D-myo-Inositol 3-phosphate (R07324, EC 5.5.1.4). Catalysed by myo-inositol-1-phosphate synthase: GBA65_16855, GBA65_19550.
1D-myo-Inositol 3-phosphate <=> myo-Inositol. 1D-myo-Inositol 3-phosphate + H2O <=> myo-Inositol + Orthophosphate (R01187, EC 3.1.3.25). Catalysed by myo-inositol-1(or 4)-monophosphatase: GBA65_04880, GBA65_08415.
Starch <=> D-Glucose 1-phosphate. Starch + Orthophosphate <=> Amylose + D-Glucose 1-phosphate (R02111, EC 2.4.1.1). Catalysed by glycogen phosphorylase: glgP (GBA65_01050).
Starch <=> Maltose + Dextrin. Starch <=> Dextrin + Maltose (R02112, EC 3.2.1.1). Catalysed by maltose alpha-D-glucosyltransferase / alpha-amylase: treS (GBA65_02835).
Maltodextrin <=> Maltose. Maltodextrin + H2O <=> Maltose (R11262, EC 3.2.1.1). Catalysed by maltose alpha-D-glucosyltransferase / alpha-amylase: treS.
L-Homoserine <=> O-Succinyl-L-homoserine. Succinyl-CoA + L-Homoserine <=> CoA + O-Succinyl-L-homoserine (R01777, EC 2.3.1.46). Catalysed by homoserine O-acetyltransferase/O-succinyltransferase: GBA65_03545, GBA65_12780, GBA65_19095.
Succinate <=> Succinyl-CoA. ATP + Succinate + CoA <=> ADP + Orthophosphate + Succinyl-CoA (R00405, EC 6.2.1.5). Catalysed by succinyl-CoA synthetase beta subunit: sucC (GBA65_11650).
Succinate <=> Fumarate. Quinone + Succinate <=> Hydroquinone + Fumarate (R02164, EC 1.3.5.1). Catalysed by succinate dehydrogenase flavoprotein subunit: GBA65_00060; succinate dehydrogenase iron-sulfur subunit: GBA65_00065.
Penicillin <=> 6-Aminopenicillanate. Penicillin + H2O <=> Carboxylate + 6-Aminopenicillanate (R02170, EC 3.5.1.11). Catalysed by penicillin G amidase: GBA65_07995, GBA65_12905.
Aminofructose 6-phosphate <=> Iminoerythrose 4-phosphate. Aminofructose 6-phosphate + D-Ribose 5-phosphate <=> Iminoerythrose 4-phosphate + Sedoheptulose 7-phosphate (R06590, EC 2.2.1.1). Catalysed by transketolase: tkt.
Cadaverine <=> 5-Aminopentanal. Cadaverine + H2O + Oxygen <=> 5-Aminopentanal + Ammonia + Hydrogen peroxide (R06740, EC 1.4.3.21). Catalysed by primary-amine oxidase: GBA65_03550.
4,4'-Diaponeurosporene <=> 4,4'-Diapolycopene. 4,4'-Diaponeurosporene + FAD <=> 4,4'-Diapolycopene + FADH2 (R09746, EC 1.3.8.2). Catalysed by 4,4'-diapophytoene desaturase: crtI.
AMP <=> ADP. ATP + AMP <=> 2 ADP (R00127, EC 2.7.4.3). Catalysed by adenylate kinase: GBA65_01010, GBA65_05740.
IMP <=> 1-(5'-Phosphoribosyl)-5-formamido-4-imidazolecarboxamide. IMP + H2O <=> 1-(5'-Phosphoribosyl)-5-formamido-4-imidazolecarboxamide (R01127, EC 3.5.4.10). Catalysed by phosphoribosylaminoimidazolecarboxamide formyltransferase / IMP cyclohydrolase: purH (GBA65_09135).
IMP <=> Xanthosine 5'-phosphate. IMP + NAD+ + H2O <=> Xanthosine 5'-phosphate + NADH + H+ (R01130, EC 1.1.1.205). Catalysed by IMP dehydrogenase: GBA65_14205.
Xanthosine 5'-phosphate <=> Xanthine. Xanthosine 5'-phosphate + Diphosphate <=> Xanthine + 5-Phospho-alpha-D-ribose 1-diphosphate (R02142, EC 2.4.2.8). Catalysed by hypoxanthine phosphoribosyltransferase: hpt (GBA65_05430), hpt (GBA65_15295).
Xanthosine 5'-phosphate <=> Xanthosine. Xanthosine 5'-phosphate + H2O <=> Xanthosine + Orthophosphate (R02719, EC 3.1.3.5). Catalysed by 5'-nucleotidase: GBA65_03975; 5'-nucleotidase: GBA65_01575; 5'/3'-nucleotidase: surE (GBA65_04850).
L-Asparagine <=> L-Aspartate. L-Asparagine + H2O <=> L-Aspartate + Ammonia (R00485, EC 3.5.1.1). Catalysed by L-asparaginase: GBA65_08200, GBA65_17650.
Sulfate <=> Adenylyl sulfate. ATP + Sulfate <=> Diphosphate + Adenylyl sulfate (R00529, EC 2.7.7.4). Catalysed by sulfate adenylyltransferase: sat (GBA65_08925), sat (GBA65_16325).
L-Asparagine <=> L-Aspartate. ATP + L-Aspartate + L-Glutamine + H2O <=> AMP + Diphosphate + L-Asparagine + L-Glutamate (R00578, EC 6.3.5.4). Catalysed by asparagine synthase (glutamine-hydrolysing): GBA65_19215.
N-Acetylornithine <=> L-Ornithine. N-Acetylornithine + H2O <=> Acetate + L-Ornithine (R00669, EC 3.5.1.16). Catalysed by acetylornithine deacetylase: GBA65_01235.
Ethanol <=> Acetaldehyde. Ethanol + NAD+ <=> Acetaldehyde + NADH + H+ (R00754, EC 1.1.1.1). Catalysed by S-(hydroxymethyl)glutathione dehydrogenase / alcohol dehydrogenase: GBA65_06005; alcohol dehydrogenase, propanol-preferring: GBA65_07855.
5-Phosphoribosylamine <=> 5-Phospho-alpha-D-ribose 1-diphosphate. 5-Phosphoribosylamine + Diphosphate + L-Glutamate <=> L-Glutamine + 5-Phospho-alpha-D-ribose 1-diphosphate + H2O (R01072, EC 2.4.2.14). Catalysed by amidophosphoribosyltransferase: purF (GBA65_09120).
L-Leucine <=> 4-Methyl-2-oxopentanoate. L-Leucine + H2O + NAD+ <=> 4-Methyl-2-oxopentanoate + Ammonia + NADH + H+ (R01088, EC 1.4.1.9). Catalysed by leucine dehydrogenase: GBA65_18355.
L-Leucine <=> 4-Methyl-2-oxopentanoate. L-Leucine + 2-Oxoglutarate <=> 4-Methyl-2-oxopentanoate + L-Glutamate (R01090, EC 2.6.1.42). Catalysed by branched-chain amino acid aminotransferase: GBA65_03135, GBA65_12710.
Butanoyl-CoA <=> Crotonoyl-CoA. Butanoyl-CoA + FAD <=> FADH2 + Crotonoyl-CoA (R01175, EC 1.3.8.7). Catalysed by acyl-CoA dehydrogenase: GBA65_17075.
beta-D-Glucose <=> beta-D-Glucose 6-phosphate. ATP + beta-D-Glucose <=> ADP + beta-D-Glucose 6-phosphate (R01600, EC 2.7.1.2). Catalysed by glucokinase: GBA65_01670, GBA65_13820.
beta-D-Glucose <=> beta-D-Glucose 6-phosphate. Polyphosphate + beta-D-Glucose <=> Polyphosphate + beta-D-Glucose 6-phosphate (R02187, EC 2.7.1.63). Catalysed by polyphosphate glucokinase: GBA65_12210.
Apo-[acyl-carrier protein] <=> Acyl-carrier protein. CoA + Apo-[acyl-carrier protein] <=> Adenosine 3',5'-bisphosphate + Acyl-carrier protein (R01625, EC 2.7.8.7). Catalysed by holo-[acyl-carrier protein] synthase: GBA65_14290.
alpha-D-Glucose <=> alpha-D-Glucose 6-phosphate. ATP + alpha-D-Glucose <=> ADP + alpha-D-Glucose 6-phosphate (R01786, EC 2.7.1.2). Catalysed by glucokinase: GBA65_01670, GBA65_13820.
alpha-D-Glucose <=> alpha-D-Glucose 6-phosphate. Polyphosphate + alpha-D-Glucose <=> Polyphosphate + alpha-D-Glucose 6-phosphate (R02189, EC 2.7.1.63). Catalysed by polyphosphate glucokinase: GBA65_12210.
(R,R)-Butane-2,3-diol <=> (R)-Acetoin. (R,R)-Butane-2,3-diol + NAD+ <=> (R)-Acetoin + NADH + H+ (R02946, EC 1.1.1.4). Catalysed by (R,R)-butanediol dehydrogenase / meso-butanediol dehydrogenase / diacetyl reductase: GBA65_16725; meso-butanediol dehydrogenase / (S,S)-butanediol dehydrogenase / diacetyl reductase: GBA65_16740.
(S)-3-Hydroxybutanoyl-CoA <=> Crotonoyl-CoA. (S)-3-Hydroxybutanoyl-CoA <=> Crotonoyl-CoA + H2O (R03026, EC 4.2.1.150). Catalysed by short-chain-enoyl-CoA hydratase: GBA65_09795, GBA65_16170, GBA65_16495.
(S)-2-Methylbutanoyl-CoA <=> 2-Methylbut-2-enoyl-CoA. (S)-2-Methylbutanoyl-CoA + Acceptor <=> 2-Methylbut-2-enoyl-CoA + Reduced acceptor (R03172, EC 1.3.8.7). Catalysed by acyl-CoA dehydrogenase: GBA65_17075.
(S,S)-Butane-2,3-diol <=> (S)-Acetoin. (S,S)-Butane-2,3-diol + NAD+ <=> (S)-Acetoin + NADH + H+ (R03707, EC 1.1.1.76). Catalysed by meso-butanediol dehydrogenase / (S,S)-butanediol dehydrogenase / diacetyl reductase: GBA65_16740.
5-Phosphoribosylamine <=> 5'-Phosphoribosylglycinamide. ATP + 5-Phosphoribosylamine + Glycine <=> ADP + Orthophosphate + 5'-Phosphoribosylglycinamide (R04144, EC 6.3.4.13). Catalysed by phosphoribosylamine---glycine ligase: purD (GBA65_09085).
5'-Phosphoribosylglycinamide <=> 5'-Phosphoribosyl-N-formylglycinamide. 10-Formyltetrahydrofolate + 5'-Phosphoribosylglycinamide <=> Tetrahydrofolate + 5'-Phosphoribosyl-N-formylglycinamide (R04325, EC 2.1.2.2). Catalysed by phosphoribosylglycinamide formyltransferase 1: purN (GBA65_09130).
5'-Phosphoribosyl-N-formylglycinamide <=> 2-(Formamido)-N1-(5'-phosphoribosyl)acetamidine. ATP + 5'-Phosphoribosyl-N-formylglycinamide + L-Glutamine + H2O <=> ADP + Orthophosphate + 2-(Formamido)-N1-(5'-phosphoribosyl)acetamidine + L-Glutamate (R04463, EC 6.3.5.3). Catalysed by phosphoribosylformylglycinamidine synthase subunit PurS: purS (GBA65_09105); phosphoribosylformylglycinamidine synthase subunit PurQ / glutaminase: purQ; phosphoribosylformylglycinamidine synthase subunit PurL: purL (GBA65_09115).
2-(Formamido)-N1-(5'-phosphoribosyl)acetamidine <=> Aminoimidazole ribotide. ATP + 2-(Formamido)-N1-(5'-phosphoribosyl)acetamidine <=> ADP + Orthophosphate + Aminoimidazole ribotide (R04208, EC 6.3.3.1). Catalysed by phosphoribosylformylglycinamidine cyclo-ligase: GBA65_09125.
Aminoimidazole ribotide <=> 5-Carboxyamino-1-(5-phospho-D-ribosyl)imidazole. ATP + Aminoimidazole ribotide + HCO3- <=> ADP + Orthophosphate + 5-Carboxyamino-1-(5-phospho-D-ribosyl)imidazole (R07404, EC 6.3.4.18). Catalysed by 5-(carboxyamino)imidazole ribonucleotide synthase: GBA65_02875.
5-Carboxyamino-1-(5-phospho-D-ribosyl)imidazole <=> 1-(5-Phospho-D-ribosyl)-5-amino-4-imidazolecarboxylate (R07405, EC 5.4.99.18). Catalysed by 5-(carboxyamino)imidazole ribonucleotide mutase: purE (GBA65_02880), purE (GBA65_09090).
1-(5-Phospho-D-ribosyl)-5-amino-4-imidazolecarboxylate <=> 1-(5'-Phosphoribosyl)-5-amino-4-(N-succinocarboxamide)-imidazole. ATP + 1-(5-Phospho-D-ribosyl)-5-amino-4-imidazolecarboxylate + L-Aspartate <=> ADP + Orthophosphate + 1-(5'-Phosphoribosyl)-5-amino-4-(N-succinocarboxamide)-imidazole (R04591, EC 6.3.2.6). Catalysed by phosphoribosylaminoimidazole-succinocarboxamide synthase: GBA65_09100.
1-(5'-Phosphoribosyl)-5-amino-4-(N-succinocarboxamide)-imidazole <=> 1-(5'-Phosphoribosyl)-5-amino-4-imidazolecarboxamide. 1-(5'-Phosphoribosyl)-5-amino-4-(N-succinocarboxamide)-imidazole <=> Fumarate + 1-(5'-Phosphoribosyl)-5-amino-4-imidazolecarboxamide (R04559, EC 4.3.2.2). Catalysed by adenylosuccinate lyase: GBA65_09095.
1-(5'-Phosphoribosyl)-5-amino-4-imidazolecarboxamide <=> 1-(5'-Phosphoribosyl)-5-formamido-4-imidazolecarboxamide. 10-Formyltetrahydrofolate + 1-(5'-Phosphoribosyl)-5-amino-4-imidazolecarboxamide <=> Tetrahydrofolate + 1-(5'-Phosphoribosyl)-5-formamido-4-imidazolecarboxamide (R04560, EC 2.1.2.3). Catalysed by phosphoribosylaminoimidazolecarboxamide formyltransferase / IMP cyclohydrolase: purH.
2-Octaprenyl-6-methoxy-1,4-benzoquinone <=> 2-Octaprenyl-3-methyl-6-methoxy-1,4-benzoquinone. 2-Octaprenyl-6-methoxy-1,4-benzoquinone + S-Adenosyl-L-methionine <=> 2-Octaprenyl-3-methyl-6-methoxy-1,4-benzoquinone + S-Adenosyl-L-homocysteine (R04990). Catalysed by demethylmenaquinone methyltransferase / 2-methoxy-6-polyprenyl-1,4-benzoquinol methylase: GBA65_06800.
Ethanol <=> Acetaldehyde. Ethanol + 2 Ferricytochrome c <=> 2 Ferrocytochrome c + Acetaldehyde + 2 H+ (R05198, EC 1.1.2.8). Catalysed by alcohol dehydrogenase (cytochrome c): GBA65_05835.
Chlorophyllide <=> Protochlorophyllide. Chlorophyllide + Oxidized ferredoxin + 2 ADP + 2 Orthophosphate <=> Protochlorophyllide + Reduced ferredoxin + 2 ATP + 2 H2O (R06282, EC 1.3.7.7). Catalysed by light-independent protochlorophyllide reductase subunit B: GBA65_15965.
dTDP-6-deoxy-beta-L-talose <=> dTDP-L-rhamnose (R10279, EC 5.1.3.25). Catalysed by dTDP-L-rhamnose 4-epimerase: GBA65_01950.
meso-2,3-Butanediol <=> (S)-Acetoin. meso-2,3-Butanediol + NAD+ <=> (S)-Acetoin + NADH + H+ (R10504, EC 1.1.1.-). Catalysed by (R,R)-butanediol dehydrogenase / meso-butanediol dehydrogenase / diacetyl reductase: GBA65_16725.
meso-2,3-Butanediol <=> (R)-Acetoin. meso-2,3-Butanediol + NAD+ <=> (R)-Acetoin + NADH + H+ (R10505, EC 1.1.1.-). Catalysed by meso-butanediol dehydrogenase / (S,S)-butanediol dehydrogenase / diacetyl reductase: GBA65_16740.
Very-long-chain acyl-CoA <=> Very-long-chain alpha-carboxyacyl-CoA. ATP + Very-long-chain acyl-CoA + HCO3- <=> ADP + Orthophosphate + Very-long-chain alpha-carboxyacyl-CoA (R13256, EC 6.4.1.-). Catalysed by acetyl-CoA/propionyl-CoA/long-chain acyl-CoA carboxylase, biotin carboxylase, biotin carboxyl carrier protein: GBA65_18330.
Links Very-long-chain acyl-[acyl-carrier protein] and Very-long-chain trans-2-enoyl-[acyl-carrier protein]. Very-long-chain acyl-[acyl-carrier protein] + NAD+ <=> Very-long-chain trans-2-enoyl-[acyl-carrier protein] + NADH + H+ (R13265, EC 1.3.1.118). Catalysed by meromycolic acid enoyl-[acyl-carrier protein] reductase: fabI.
D-Fructose <=> D-Fructose 6-phosphate. ATP + D-Fructose <=> ADP + D-Fructose 6-phosphate (R00760, EC 2.7.1.4). Catalysed by fructokinase: GBA65_05030.
Sucrose <=> D-Fructose. Sucrose + H2O <=> D-Fructose + D-Glucose (R00801, EC 3.2.1.20). Catalysed by alpha-glucosidase: GBA65_02920.
UDP-glucose <=> alpha,alpha'-Trehalose 6-phosphate. UDP-glucose + alpha-D-Glucose 6-phosphate <=> UDP + alpha,alpha'-Trehalose 6-phosphate (R02737, EC 2.4.1.15). Catalysed by trehalose 6-phosphate synthase: GBA65_03670.
alpha,alpha'-Trehalose 6-phosphate <=> alpha,alpha-Trehalose. alpha,alpha'-Trehalose 6-phosphate + H2O <=> alpha,alpha-Trehalose + Orthophosphate (R02778, EC 3.1.3.12). Catalysed by trehalose 6-phosphate phosphatase: otsB (GBA65_01675), otsB (GBA65_03680).
Links UDP-glucose and UDP-6-sulfoquinovose. UDP-glucose + Sulfite <=> UDP-6-sulfoquinovose + H2O (R05775, EC 3.13.1.1). Catalysed by UDP-sulfoquinovose synthase: GBA65_03175, GBA65_11540.
(S)-3-Methyl-2-oxopentanoic acid + Enzyme N6-(lipoyl)lysine <=> [Dihydrolipoyllysine-residue (2-methylpropanoyl)transferase] S-(2-methylbutanoyl)dihydrolipoyllysine + CO2 (R04225, EC 1.2.4.4). Catalysed by 2-oxoisovalerate dehydrogenase E1 component subunit alpha: GBA65_18385; 2-oxoisovalerate dehydrogenase E1 component subunit beta: GBA65_18380.
Prephytoene diphosphate <=> all-trans-Phytoene + Diphosphate (R07270, EC 2.5.1.32). Catalysed by 15-cis-phytoene synthase: GBA65_14025.
Enzyme N6-(dihydrolipoyl)lysine + NAD+ <=> Enzyme N6-(lipoyl)lysine + NADH + H+ (R07618, EC 1.8.1.4). Catalysed by dihydrolipoyl dehydrogenase: GBA65_18640.
Long-chain acyl-[acyl-carrier protein] + NAD+ <=> Long-chain trans-2-enoyl-[acyl-carrier protein] + NADH + H+ (R13261, EC 1.3.1.118). Catalysed by meromycolic acid enoyl-[acyl-carrier protein] reductase: fabI.

[Other genes on the map]
plsX (GBA65_10945): phosphate acyltransferase PlsX [K03621; EC 2.3.1.274]

[Modules complete in this genome]
Shikimate pathway, phosphoenolpyruvate + erythrose-4P => chorismate (M00022)
Glyoxylate cycle (M00012)

[Related pathways]
Glycolysis / Gluconeogenesis; Citrate cycle (TCA cycle); Pentose phosphate pathway; Ascorbate and aldarate metabolism; Ubiquinone and other terpenoid-quinone biosynthesis; Arginine biosynthesis; Purine metabolism; Alanine, aspartate and glutamate metabolism; Glycine, serine and threonine metabolism; Monobactam biosynthesis; Cysteine and methionine metabolism; Valine, leucine and isoleucine degradation; Valine, leucine and isoleucine biosynthesis; Lysine biosynthesis; Penicillin and cephalosporin biosynthesis; Histidine metabolism; Tryptophan metabolism; Phenylalanine, tyrosine and tryptophan biosynthesis; Novobiocin biosynthesis; Cyanoamino acid metabolism; Starch and sucrose metabolism; Streptomycin biosynthesis; Glycerophospholipid metabolism; alpha-Linolenic acid metabolism; Glyoxylate and dicarboxylate metabolism; Butanoate metabolism; Riboflavin metabolism; Pantothenate and CoA biosynthesis; Porphyrin metabolism; Terpenoid backbone biosynthesis; Carotenoid biosynthesis; Biosynthesis of various plant secondary metabolites; Biosynthesis of enediyne antibiotics
